Pyrimidine metabolism in Gardnerella vaginalis
Subsystem of 2702.524 (emmamglass/bacterialvaginosis_interactions), a genome-scale metabolic model of Gardnerella vaginalis. It holds 34 reactions and 33 genes.
The model file names no subsystems; reactions are grouped by the subsystem or pathway that their identifiers have in BiGG, VMH, KEGG or MetaCyc, so a group may be only a fragment of its pathway.
The model names genes by KEGG entries, such as gvh:HMPREF9231_0807. These are probably homologs, not this organism's own genes.

1. CARBPSYN-RXN (rxn38060_c), EC 6.3.5.5
   2 ATP + L-Glutamine + H2CO3 + H2O -> 2 ADP + Phosphate + L-Glutamate + Carbamoylphosphate + 2 H+  (cytosol)
   Genes: gvh:HMPREF9231_0807 or haxi:HAALTHF_04080n or gvh:HMPREF9231_0806

2. ASPCARBTRANS-RXN (rxn35448_c), EC 2.1.3.2
   L-Aspartate + Carbamoylphosphate -> Phosphate + H+ + N-Carbamoyl-L-aspartate  (cytosol)
   Genes: gvg:HMPREF0421_20748

3. Dihydroorotase (rxn35449_c), EC 3.5.2.3
   N-Carbamoyl-L-aspartate + H+ <-> H2O + S-Dihydroorotate  (cytosol)
   Genes: gvg:HMPREF0421_20749

4. (S)-dihydroorotate:quinone oxidoreductase (rxn31423_c), EC 1.3.5.2
   S-Dihydroorotate + Chinone <-> Quinol + Orotate  (cytosol)
   Genes: gvh:HMPREF9231_1161

5. OPRT (rxn38243_c), EC 2.4.2.10
   Orotidylic acid + PPi + H+ <-> PRPP + Orotate  (cytosol)
   Genes: gvh:HMPREF9231_0811 or bla:BLA_0674

6. UMP diphosphorylase (rxn29942_c), EC 2.4.2.9
   Uracil + PRPP -> PPi + H+ + UMP  (cytosol)
   Genes: gvg:HMPREF0421_20089

7. Ump Kinase (rxn32095_c), EC 2.7.4.14, 2.7.4.22, 2.7.4.4
   UMP + ATP + H+ <-> ADP + UDP  (cytosol)
   Genes: ske:Sked_19860 or gvg:HMPREF0421_20809

8. Rxnqt-4150 (rxn31059_c), EC 3.1.3.5
   H2O + UMP -> Uridine + Phosphate  (cytosol)
   Genes: bih:BIP78_1623

9. Uridine:Phosphate Alpha-D-Ribosyltransferase (rxn01366_c), EC 2.4.2.2, 2.4.2.3
   Phosphate + Uridine <-> Uracil + Ribose 1-phosphate  (cytosol)
   Genes: psyt:DSAG12_03462

10. deoxyuridine:orthophosphate 2-deoxy-D-ribosyltransferase (rxn01799_c), EC 2.4.2.1, 2.4.2.23, 2.4.2.3
   Phosphate + Deoxyuridine <-> Uracil + deoxyribose-1-phosphate  (cytosol)
   Genes: psyt:DSAG12_03462

11. dUTP:uridine 5'-phosphotransferase (rxn01679_c), EC 2.7.1.48
   Uridine + dUTP <-> H+ + UMP + dUDP  (cytosol)

12. 2'-Deoxyuridine 5'-diphosphate:oxidized-thioredoxin (rxn30431_c), EC 1.17.4.1
   UDP + trdrd <-> dUDP + trdox + H2O  (cytosol)
   Genes: gvh:HMPREF9231_0189 or mev:Metev_0772 or gvg:HMPREF0421_21333

13. ATP:dUMP phosphotransferase (rxn30447_c), EC 2.7.4.4, 2.7.4.9
   ATP + H+ + dUMP <-> ADP + dUDP  (cytosol)
   Genes: gvg:HMPREF0421_20269

14. 2'-Deoxycytidine diphosphate:oxidized-thioredoxin 2'-oxidoreductase (rxn30430_c), EC 1.17.4.1
   CDP + trdrd <-> dCDP + H2O + trdox  (cytosol)
   Genes: gvh:HMPREF9231_0189 or mev:Metev_0772 or gvg:HMPREF0421_21333

15. Cytidylate Kinase (rxn28376_c), EC 2.7.4.14, 2.7.4.25
   dCMP + ATP + H+ <-> ADP + dCDP  (cytosol)
   Genes: ske:Sked_19860

16. Thioredoxin Reductase (Nadph) (rxn32758_c), EC 1.6.4.5, 1.8.1.9
   NADPH + H+ + trdox <-> NADP + trdrd  (cytosol)
   Genes: gvg:HMPREF0421_20118 or cmr:Cycma_1744 or tvo:TVG1183005 or tsm:ASU32_13775

17. (S)-Dihydroorotate:Nad+ Oxidoreductase (rxn01361_c), EC 1.3.1.14, 1.3.3.2
   NAD + S-Dihydroorotate <-> NADH + H+ + Orotate  (cytosol)
   Genes: gvg:HMPREF0421_20752

18. Cytidylate Kinase (rxn27766_c), EC 2.7.4.14, 2.7.4.25
   CMP + ATP + H+ <-> ADP + CDP  (cytosol)
   Genes: ske:Sked_19860

19. Cytidine-5'-Monophosphate Phosphoribohydrolase (rxn15049_c), EC 3.2.2.10
   H2O + CMP <-> Cytosine + alpha-D-Ribose 5-phosphate  (cytosol)
   Genes: prag:EKN56_03970

20. ODCase (rxn38244_c), EC 4.1.1.23
   H+ + Orotidylic acid -> CO2 + UMP  (cytosol)
   Genes: gvh:HMPREF9231_0805 or gvg:HMPREF0421_20750

21. ATP:pseudouridine 5'-phosphotransferase (rxn02375_c), EC 2.7.1.83
   Pseudouridine + ATP <-> Pseudouridine 5'-phosphate + ADP + H+  (cytosol)
   Genes: gvg:HMPREF0421_21148

22. 5'-Nucleotidase (Dcmp) (rxn29952_c), EC 3.1.3.-, 3.1.3.5
   H2O + dCMP -> Deoxycytidine + Phosphate  (cytosol)
   Genes: bih:BIP78_1623

23. Cytidine-5'-Monophosphate Phosphohydrolase (rxn32982_c), EC 3.1.3.5, 3.1.3.91
   H2O + CMP -> Cytidine + Phosphate  (cytosol)
   Genes: bih:BIP78_1623

24. Dctp Deaminase (rxn32567_c), EC 3.5.4.13
   dCTP + H2O + H+ <-> NH3 + dUTP  (cytosol)
   Genes: gvg:HMPREF0421_20194

25. Dutp Pyrophosphatase (rxn32257_c), EC 3.6.1.19, 3.6.1.23
   dUTP + H2O -> dUMP + PPi + 2 H+  (cytosol)
   Genes: gvg:HMPREF0421_20624 or gvh:HMPREF9231_1158 or cst:CLOST_0588

26. 5,10-Methylenetetrahydrofolate:dUMP C-methyltransferase (rxn32556_c), EC 2.1.1.45
   5-10-Methylenetetrahydrofolate + dUMP -> dTMP + Dihydrofolate  (cytosol)
   Genes: gvg:HMPREF0421_20547

27. 5'-nucleotidase (dTMP) (rxn29955_c), EC 3.1.3.35, 3.1.3.5
   H2O + dTMP -> Thymidine + Phosphate  (cytosol)
   Genes: bih:BIP78_1623

28. Thymidylate Kinase (rxn33672_c), EC 2.7.4.12, 2.7.4.13, 2.7.4.9
   ATP + H+ + dTMP <-> dTDP + ADP  (cytosol)
   Genes: gvg:HMPREF0421_20269

29. Atp:Dtdp Phosphotransferase (rxn01512_c), EC 2.7.4.6
   ATP + dTDP <-> TTP + ADP  (cytosol)

30. 5'-Nucleotidase (Dump) (rxn29956_c), EC 3.1.3.5
   H2O + dUMP -> Deoxyuridine + Phosphate  (cytosol)
   Genes: bih:BIP78_1623

31. P1,P4-Bis(5'-Uridyl)-Tetraphosphate Uridylohydrolase (rxn00714_c), EC 3.6.1.17
   UppppU + H2O -> UTP + H+ + UMP  (cytosol)
   Genes: pas:Pars_2202

32. CTP synthase (rxn33242_c), EC 6.3.4.2
   H2O + ATP + L-Glutamine + UTP -> CTP + ADP + Phosphate + L-Glutamate + 2 H+  (cytosol)
   Genes: gvh:HMPREF9231_0452

33. CTP aminohydrolase (rxn00407_c), EC 3.5.4.13
   H2O + CTP + H+ <-> NH3 + UTP  (cytosol)
   Genes: gvg:HMPREF0421_20194

34. Utp:Ammonia Ligase (Adp-Forming) (rxn32058_c), EC 6.3.4.2
   ATP + NH3 + UTP -> ADP + Phosphate + CTP + 2 H+  (cytosol)
   Genes: gvh:HMPREF9231_0452

Genes: gvh:HMPREF9231_0807, haxi:HAALTHF_04080n, gvh:HMPREF9231_0806, gvh:HMPREF9231_0189, mev:Metev_0772, gvg:HMPREF0421_21333, gvh:HMPREF9231_0811, bla:BLA_0674, ske:Sked_19860, gvg:HMPREF0421_20809, gvg:HMPREF0421_20624, gvh:HMPREF9231_1158, cst:CLOST_0588, gvh:HMPREF9231_1161, gvh:HMPREF9231_0452, prag:EKN56_03970, gvg:HMPREF0421_20118, cmr:Cycma_1744, tvo:TVG1183005, tsm:ASU32_13775, gvh:HMPREF9231_0805, gvg:HMPREF0421_20750, gvg:HMPREF0421_20547, gvg:HMPREF0421_21148, bih:BIP78_1623, psyt:DSAG12_03462, gvg:HMPREF0421_20194, gvg:HMPREF0421_20749, gvg:HMPREF0421_20089, gvg:HMPREF0421_20752, gvg:HMPREF0421_20748, gvg:HMPREF0421_20269, pas:Pars_2202